A KEGG organism pathway
Organism: Francisella tularensis subsp. holarctica LVS (Prokaryotes > Bacteria > other Gammaproteobacteria > Francisella) (part 2 of 2)
The steps and any description are KEGG's general ones. This genome's genes are matched to them by orthology.

Further reactions:
  Acetyl-CoA <=> Malonyl-CoA. ATP + Acetyl-CoA + HCO3- <=> ADP + Orthophosphate + Malonyl-CoA (R00742, EC 6.4.1.2). Catalysed by acetyl-CoA carboxylase, biotin carboxylase subunit: FTL_1591; acetyl-CoA carboxylase carboxyl transferase subunit alpha: FTL_0295; acetyl-CoA carboxylase carboxyl transferase subunit beta: FTL_1309; acetyl-CoA carboxylase biotin carboxyl carrier protein: FTL_1592.
  Acetaldehyde <=> Acetate. Acetaldehyde + NAD+ + H2O <=> Acetate + NADH + H+ (R00710, EC 1.2.1.3). Catalysed by aldehyde dehydrogenase (NAD+): FTL_1009.
  Propanoyl-CoA + Acetyl-CoA <=> 2-Methylacetoacetyl-CoA. Propanoyl-CoA + Acetyl-CoA <=> CoA + 2-Methylacetoacetyl-CoA (R00927, EC 2.3.1.16). Catalysed by acetyl-CoA acyltransferase: FTL_0583.
  Malonyl-CoA <=> Dodecanoyl-[acyl-carrier protein]. Malonyl-CoA + Acetyl-CoA <=> Dodecanoyl-[acyl-carrier protein] (R11671). Catalysed by 3-oxoacyl-[acyl-carrier protein] reductase: FTL_1139, FTL_1245; enoyl-[acyl-carrier protein] reductase I: FTL_1442; [acyl-carrier-protein] S-malonyltransferase: FTL_1140.
  L-Aspartate <=> Oxaloacetate. L-Aspartate + 2-Oxoglutarate <=> Oxaloacetate + L-Glutamate (R00355, EC 2.6.1.1). Catalysed by aspartate aminotransferase: FTL_0387, FTL_0789.
  Oxaloacetate <=> Phosphoenolpyruvate. ATP + Oxaloacetate <=> ADP + Phosphoenolpyruvate + CO2 (R00341, EC 4.1.1.49). Catalysed by phosphoenolpyruvate carboxykinase (ATP): FTL_1616.
  Pyruvate <=> Phosphoenolpyruvate. ATP + Pyruvate <=> ADP + Phosphoenolpyruvate (R00200, EC 2.7.1.40). Catalysed by pyruvate kinase: FTL_1148.
  Pyruvate <=> Acetyl-CoA. Pyruvate + CoA + NAD+ <=> Acetyl-CoA + CO2 + NADH + H+ (R00209, EC 1.2.1.104). Catalysed by pyruvate dehydrogenase E1 component: FTL_0309; dihydrolipoyl dehydrogenase: FTL_0311; pyruvate dehydrogenase E2 component (dihydrolipoyllysine-residue acetyltransferase): FTL_0310.
  Sinapyl alcohol <=> Syringyl lignin (R03919, EC 1.11.1.21). Catalysed by catalase-peroxidase: FTL_1504.
  L-Tyrosine <=> 3-(4-Hydroxyphenyl)pyruvate. L-Tyrosine + 2-Oxoglutarate <=> 3-(4-Hydroxyphenyl)pyruvate + L-Glutamate (R00734, EC 2.6.1.1). Catalysed by aspartate aminotransferase: FTL_0387, FTL_0789.
  Coniferyl alcohol <=> Guaiacyl lignin (R02596, EC 1.11.1.21). Catalysed by catalase-peroxidase: FTL_1504.
  4-Coumaryl alcohol <=> p-Hydroxyphenyl lignin (R04007, EC 1.11.1.21). Catalysed by catalase-peroxidase: FTL_1504.
  Dimethylallyl diphosphate <=> tRNA containing 6-isopentenyladenosine. Dimethylallyl diphosphate + tRNA adenine <=> Diphosphate + tRNA containing 6-isopentenyladenosine (R01122, EC 2.5.1.75). Catalysed by tRNA dimethylallyltransferase: FTL_0897.
  Dimethylallyl diphosphate <=> 1-Hydroxy-2-methyl-2-butenyl 4-diphosphate. Dimethylallyl diphosphate + 2 Oxidized ferredoxin + H2O <=> 1-Hydroxy-2-methyl-2-butenyl 4-diphosphate + 2 Reduced ferredoxin + 2 H+ (R08210, EC 1.17.7.4). Catalysed by 4-hydroxy-3-methylbut-2-en-1-yl diphosphate reductase: FTL_0327.
  6-Amino-6-deoxyfutalosine <=> Dehypoxanthine futalosine. 6-Amino-6-deoxyfutalosine + H2O <=> Dehypoxanthine futalosine + Adenine (R10668, EC 3.2.2.30). Catalysed by adenosylhomocysteine/aminodeoxyfutalosine nucleosidase: FTL_0463.
  Menaquinone <=> Menaquinol. Menaquinone + H+ + NADH <=> Menaquinol + NAD+ (R02964, EC 1.6.5.2). Catalysed by NAD(P)H dehydrogenase (quinone): FTL_1940.
  Phylloquinol <=> Phylloquinone. Phylloquinone + NADH + H+ <=> Phylloquinol + NAD+ (R03816, EC 1.6.5.2). Catalysed by NAD(P)H dehydrogenase (quinone): FTL_1940.
  L-Histidine <=> Histamine. L-Histidine <=> Histamine + CO2 (R01167, EC 4.1.1.22). Catalysed by histidine decarboxylase: FTL_0938.
  2-Oxoglutarate <=> Succinyl-CoA. 2-Oxoglutarate + CoA + NAD+ <=> Succinyl-CoA + CO2 + NADH + H+ (R08549, EC 1.2.1.105). Catalysed by 2-oxoglutarate dehydrogenase E1 component: FTL_1784; dihydrolipoyl dehydrogenase: FTL_0311; 2-oxoglutarate dehydrogenase E2 component (dihydrolipoamide succinyltransferase): FTL_1783.
  Uroporphyrinogen I <=> Coproporphyrinogen I. Uroporphyrinogen I <=> Coproporphyrinogen I + 4 CO2 (R04972, EC 4.1.1.37). Catalysed by uroporphyrinogen decarboxylase: FTL_1812.
  Heme <=> Heme O. Heme + H2O + trans,trans-Farnesyl diphosphate <=> Heme O + Diphosphate (R07411, EC 2.5.1.141). Catalysed by heme o synthase: FTL_0195.
  3-Phospho-D-glycerate <=> 3-Phospho-D-glyceroyl phosphate. ATP + 3-Phospho-D-glycerate <=> ADP + 3-Phospho-D-glyceroyl phosphate (R01512, EC 2.7.2.3). Catalysed by phosphoglycerate kinase: FTL_1147.
  3-Phospho-D-glycerate <=> 3-Phosphonooxypyruvate. 3-Phospho-D-glycerate + NAD+ <=> 3-Phosphonooxypyruvate + NADH + H+ (R01513, EC 1.1.1.95). Catalysed by D-3-phosphoglycerate dehydrogenase / 2-oxoglutarate reductase: FTL_0714.
  L-Serine <=> Pyruvate. L-Serine <=> Pyruvate + Ammonia (R00220, EC 4.3.1.17). Catalysed by L-serine dehydratase: FTL_1334.
  L-Serine <=> O-Phospho-L-serine. O-Phospho-L-serine + H2O <=> L-Serine + Orthophosphate (R00582, EC 3.1.3.3). Catalysed by phosphoserine phosphatase: FTL_1343, FTL_1344.
  O-Phospho-L-serine <=> 3-Phosphonooxypyruvate. O-Phospho-L-serine + 2-Oxoglutarate <=> 3-Phosphonooxypyruvate + L-Glutamate (R04173, EC 2.6.1.52). Catalysed by phosphoserine aminotransferase: FTL_1018.
  2-(2'-Methylthio)ethylmalic acid <=> 3-(2'-Methylthio)ethylmalic acid (R08620, EC 4.2.1.170). Catalysed by 3-isopropylmalate/(R)-2-methylmalate dehydratase large subunit: FTL_1889.
  2-Oxo-5-methylthiopentanoic acid <=> Homomethionine. 2-Oxo-5-methylthiopentanoic acid + L-Amino acid <=> Homomethionine + 2-Oxo acid (R08622, EC 2.6.1.-). Catalysed by branched-chain amino acid aminotransferase: FTL_0131.
  2-Phospho-D-glycerate <=> Phosphoenolpyruvate. 2-Phospho-D-glycerate <=> Phosphoenolpyruvate + H2O (R00658, EC 4.2.1.11). Catalysed by enolase 1/2/3: FTL_1527.
  2-Phospho-D-glycerate <=> 3-Phospho-D-glycerate (R01518, EC 5.4.2.12). Catalysed by 2,3-bisphosphoglycerate-independent phosphoglycerate mutase: FTL_1490.
  Ammonia <=> L-Glutamine. L-Glutamine + H2O <=> L-Glutamate + Ammonia (R00256, EC 3.5.1.2, 6.3.5.5). Catalysed by glutaminase: FTL_1900; carbamoyl-phosphate synthase large subunit: FTL_0029; carbamoyl-phosphate synthase small subunit: FTL_0030.
  L-Proline <=> (S)-1-Pyrroline-5-carboxylate. L-Proline + NAD+ <=> (S)-1-Pyrroline-5-carboxylate + NADH + H+ (R01248, EC 1.5.1.2). Catalysed by pyrroline-5-carboxylate reductase: FTL_0549.
  L-Proline <=> (S)-1-Pyrroline-5-carboxylate. L-Proline + NADP+ <=> (S)-1-Pyrroline-5-carboxylate + NADPH + H+ (R01251, EC 1.5.1.2). Catalysed by pyrroline-5-carboxylate reductase: FTL_0549.
  L-Proline <=> (S)-1-Pyrroline-5-carboxylate. L-Proline + Quinone <=> (S)-1-Pyrroline-5-carboxylate + Hydroquinone (R01253, EC 1.5.5.2). Catalysed by RHH-type transcriptional regulator, proline utilization regulon repressor / proline dehydrogenase / delta 1-pyrroline-5-carboxylate dehydrogenase: FTL_0805.
  ATP + Glycerol <=> ADP + sn-Glycerol 3-phosphate (R00847, EC 2.7.1.30). Catalysed by glycerol kinase: FTL_1644.
  Links D-Glyceraldehyde and D-Glycerate. D-Glyceraldehyde + NAD+ + H2O <=> D-Glycerate + NADH + H+ (R01752, EC 1.2.1.3). Catalysed by aldehyde dehydrogenase (NAD+): FTL_1009.
  1,2-Diacyl-sn-glycerol <=> Phosphatidate. Phosphatidate + H2O <=> 1,2-Diacyl-sn-glycerol + Orthophosphate (R02239, EC 3.1.3.4). Catalysed by phospholipid phosphatase: FTL_1728.
  CDP-diacylglycerol <=> Phosphatidylserine. CDP-diacylglycerol + L-Serine <=> CMP + Phosphatidylserine (R01800, EC 2.7.8.8). Catalysed by CDP-diacylglycerol---serine O-phosphatidyltransferase: FTL_0329.
  Phosphatidylserine <=> Phosphatidylethanolamine. Phosphatidylserine <=> Phosphatidylethanolamine + CO2 (R02055, EC 4.1.1.65). Catalysed by phosphatidylserine decarboxylase: FTL_0450.
  Phosphatidate <=> CDP-diacylglycerol. CTP + Phosphatidate <=> Diphosphate + CDP-diacylglycerol (R01799, EC 2.7.7.41). Catalysed by phosphatidate cytidylyltransferase: FTL_0229.
  CDP-diacylglycerol <=> Phosphatidylcholine. CDP-diacylglycerol + Choline <=> CMP + Phosphatidylcholine (R05794, EC 2.7.8.24). Catalysed by phosphatidylcholine synthase: FTL_0545.
  Phosphatidate <=> 1-Acyl-sn-glycerol 3-phosphate. Phosphatidate + CoA <=> 1-Acyl-sn-glycerol 3-phosphate + Acyl-CoA (R02241, EC 2.3.1.51). Catalysed by 1-acyl-sn-glycerol-3-phosphate acyltransferase: FTL_0087, FTL_0088.
  Phosphatidylcholine <=> 1,2-Diacyl-sn-glycerol. Phosphatidylcholine + H2O <=> 1,2-Diacyl-sn-glycerol + Choline phosphate (R01312, EC 3.1.4.3). Catalysed by phospholipase C: FTL_0158.
  Phosphatidylethanolamine <=> 1,2-Diacyl-sn-glycerol. Phosphatidylethanolamine + H2O <=> 1,2-Diacyl-sn-glycerol + Ethanolamine phosphate (R02052, EC 3.1.4.3). Catalysed by phospholipase C: FTL_0158.
  ADP <=> ATP. ATP + NDP <=> ADP + Nucleoside triphosphate (R00331, EC 2.7.4.6). Catalysed by nucleoside-diphosphate kinase: FTL_1310.
  S-Adenosylmethioninamine + Putrescine <=> Spermidine. S-Adenosylmethioninamine + Putrescine <=> 5'-Methylthioadenosine + Spermidine (R01920, EC 2.5.1.16). Catalysed by spermidine synthase: FTL_0500.
  L-Ornithine <=> L-Proline. L-Ornithine <=> L-Proline + Ammonia (R00671, EC 4.3.1.12). Catalysed by ornithine cyclodeaminase: FTL_0578.
  sn-Glycerol 3-phosphate <=> Glycerone phosphate. sn-Glycerol 3-phosphate + NAD+ <=> Glycerone phosphate + NADH + H+ (R00842, EC 1.1.1.94). Catalysed by glycerol-3-phosphate dehydrogenase (NAD(P)+): FTL_0372.
  sn-Glycerol 3-phosphate <=> Glycerone phosphate. sn-Glycerol 3-phosphate + NADP+ <=> Glycerone phosphate + NADPH + H+ (R00844, EC 1.1.1.94). Catalysed by glycerol-3-phosphate dehydrogenase (NAD(P)+): FTL_0372.
  sn-Glycerol 3-phosphate <=> Glycerone phosphate. sn-Glycerol 3-phosphate + FAD <=> Glycerone phosphate + FADH2 (R00848, EC 1.1.5.3). Catalysed by glycerol-3-phosphate dehydrogenase: FTL_1756.
  sn-Glycerol 3-phosphate <=> 1-Acyl-sn-glycerol 3-phosphate. Acyl phosphate + sn-Glycerol 3-phosphate <=> 1-Acyl-sn-glycerol 3-phosphate + Orthophosphate (R12241, EC 2.3.1.275). Catalysed by acyl phosphate:glycerol-3-phosphate acyltransferase: FTL_0839.
  D-Ribulose 5-phosphate <=> D-Xylulose 5-phosphate (R01529, EC 5.1.3.1). Catalysed by ribulose-phosphate 3-epimerase: FTL_1432.
  2-Polyprenyl-6-methoxyphenol <=> 2-Polyprenyl-6-methoxy-1,4-benzoquinone. 2-Polyprenyl-6-methoxyphenol + Oxygen <=> 2-Polyprenyl-6-methoxy-1,4-benzoquinone + H2O (R08773, EC 1.14.13.-). Catalysed by 2-octaprenyl-6-methoxyphenol hydroxylase: FTL_0726.
  2-Polyprenyl-6-methoxy-1,4-benzoquinone <=> 2-Polyprenyl-3-methyl-6-methoxy-1,4-benzoquinone. 2-Polyprenyl-6-methoxy-1,4-benzoquinone + S-Adenosyl-L-methionine <=> 2-Polyprenyl-3-methyl-6-methoxy-1,4-benzoquinone + S-Adenosyl-L-homocysteine (R08774). Catalysed by demethylmenaquinone methyltransferase / 2-methoxy-6-polyprenyl-1,4-benzoquinol methylase: FTL_0405.
  2-Polyprenyl-3-methyl-6-methoxy-1,4-benzoquinone <=> 2-Polyprenyl-3-methyl-5-hydroxy-6-methoxy-1,4-benzoquinone. 2-Polyprenyl-3-methyl-6-methoxy-1,4-benzoquinone + Reduced acceptor + Oxygen <=> 2-Polyprenyl-3-methyl-5-hydroxy-6-methoxy-1,4-benzoquinone + Acceptor + H2O (R08775, EC 1.14.13.-). Catalysed by 3-demethoxyubiquinol 3-hydroxylase: FTL_0989.
  D-Fructose 1,6-bisphosphate <=> Glycerone phosphate + D-Glyceraldehyde 3-phosphate (R01068, EC 4.1.2.13). Catalysed by fructose-bisphosphate aldolase, class II: FTL_1149.
  D-Glyceraldehyde 3-phosphate <=> Glycerone phosphate (R01015, EC 5.3.1.1). Catalysed by triosephosphate isomerase (TIM): FTL_1780.
  D-Glyceraldehyde 3-phosphate <=> 3-Phospho-D-glyceroyl phosphate. D-Glyceraldehyde 3-phosphate + Orthophosphate + NAD+ <=> 3-Phospho-D-glyceroyl phosphate + NADH + H+ (R01061, EC 1.2.1.12). Catalysed by glyceraldehyde 3-phosphate dehydrogenase (phosphorylating): FTL_1146.
  D-Glyceraldehyde 3-phosphate + D-Fructose 6-phosphate <=> D-Erythrose 4-phosphate + D-Xylulose 5-phosphate. D-Fructose 6-phosphate + D-Glyceraldehyde 3-phosphate <=> D-Erythrose 4-phosphate + D-Xylulose 5-phosphate (R01067, EC 2.2.1.1). Catalysed by transketolase: FTL_1145.
  D-Glyceraldehyde 3-phosphate + Sedoheptulose 7-phosphate <=> D-Xylulose 5-phosphate + D-Ribose 5-phosphate. Sedoheptulose 7-phosphate + D-Glyceraldehyde 3-phosphate <=> D-Ribose 5-phosphate + D-Xylulose 5-phosphate (R01641, EC 2.2.1.1). Catalysed by transketolase: FTL_1145.
  D-Ribose 5-phosphate <=> 5-Phospho-alpha-D-ribose 1-diphosphate. ATP + D-Ribose 5-phosphate <=> AMP + 5-Phospho-alpha-D-ribose 1-diphosphate (R01049, EC 2.7.6.1). Catalysed by ribose-phosphate pyrophosphokinase: FTL_0949.
  D-Ribose 5-phosphate <=> D-Ribulose 5-phosphate (R01056, EC 5.3.1.6). Catalysed by ribose 5-phosphate isomerase A: FTL_0736.
  D-Glyceraldehyde 3-phosphate + Sedoheptulose 7-phosphate <=> D-Erythrose 4-phosphate + D-Fructose 6-phosphate. Sedoheptulose 7-phosphate + D-Glyceraldehyde 3-phosphate <=> D-Erythrose 4-phosphate + D-Fructose 6-phosphate (R08575, EC 2.2.1.2). Catalysed by transaldolase: FTL_1109.
  D-Fructose 6-phosphate <=> D-Fructose 1,6-bisphosphate. D-Fructose 1,6-bisphosphate + H2O <=> D-Fructose 6-phosphate + Orthophosphate (R00762, EC 3.1.3.11). Catalysed by fructose-1,6-bisphosphatase II: FTL_1701.
  2-Oxoadipate <=> Glutaryl-CoA. 2-Oxoadipate + CoA + NAD+ <=> Glutaryl-CoA + CO2 + NADH + H+ (R01933, EC 1.2.1.-). Catalysed by dihydrolipoyl dehydrogenase: FTL_0311; 2-oxoglutarate dehydrogenase E2 component (dihydrolipoamide succinyltransferase): FTL_1783.
  Indole <=> L-Tryptophan. L-Serine + Indole <=> L-Tryptophan + H2O (R00674, EC 4.2.1.20). Catalysed by tryptophan synthase alpha chain: FTL_0098; tryptophan synthase beta chain: FTL_0099.
  S-Adenosyl-L-methionine <=> S-Adenosylmethioninamine. S-Adenosyl-L-methionine + H+ <=> S-Adenosylmethioninamine + CO2 (R00178, EC 4.1.1.50). Catalysed by S-adenosylmethionine decarboxylase: FTL_0499.
  L-Arginine <=> Agmatine. L-Arginine <=> Agmatine + CO2 (R00566, EC 4.1.1.19). Catalysed by arginine decarboxylase: FTL_0501.
  Agmatine <=> N-Carbamoylputrescine. Agmatine + H2O <=> N-Carbamoylputrescine + Ammonia (R01416, EC 3.5.3.12). Catalysed by agmatine deiminase: FTL_0502.
  Prephenate <=> 3-(4-Hydroxyphenyl)pyruvate. Prephenate + NAD+ <=> 3-(4-Hydroxyphenyl)pyruvate + CO2 + NADH + H+ (R01728, EC 1.3.1.12). Catalysed by prephenate dehydrogenase: FTL_0048.
  Isocitrate <=> Oxalosuccinate. Isocitrate + NADP+ <=> Oxalosuccinate + NADPH + H+ (R01899, EC 1.1.1.42). Catalysed by isocitrate dehydrogenase: FTL_0588.
  Oxalosuccinate <=> 2-Oxoglutarate. Oxalosuccinate <=> 2-Oxoglutarate + CO2 (R00268, EC 1.1.1.42). Catalysed by isocitrate dehydrogenase: FTL_0588.
  (S)-Malate <=> Fumarate. (S)-Malate <=> Fumarate + H2O (R01082, EC 4.2.1.2). Catalysed by fumarate hydratase, class I: FTL_0525; fumarate hydratase, class II: FTL_0217.
  D-Glucose 1-phosphate <=> alpha-D-Glucose 6-phosphate (R00959, EC 5.4.2.2). Catalysed by phosphoglucomutase: FTL_0484.
  alpha-D-Glucose 6-phosphate <=> beta-D-Glucose 6-phosphate (R02739, EC 5.3.1.9). Catalysed by glucose-6-phosphate isomerase: FTL_1476.
  alpha-D-Glucose 6-phosphate <=> beta-D-Fructose 6-phosphate (R02740, EC 5.3.1.9). Catalysed by glucose-6-phosphate isomerase: FTL_1476.
  alpha-D-Glucose 6-phosphate <=> D-Fructose 6-phosphate (R13199, EC 5.3.1.9). Catalysed by glucose-6-phosphate isomerase: FTL_1476.
  D-Glucose 1-phosphate <=> D-Glucose 6-phosphate (R08639, EC 5.4.2.2). Catalysed by phosphoglucomutase: FTL_0484.
  D-Glucose 6-phosphate <=> D-Glucose. ATP + D-Glucose <=> ADP + D-Glucose 6-phosphate (R00299, EC 2.7.1.2). Catalysed by glucokinase: FTL_0404; glucokinase: FTL_1277.
  D-Glucose 6-phosphate <=> D-Fructose 6-phosphate (R00771, EC 5.3.1.9). Catalysed by glucose-6-phosphate isomerase: FTL_1476.
  1D-myo-Inositol 3-phosphate <=> myo-Inositol. 1D-myo-Inositol 3-phosphate + H2O <=> myo-Inositol + Orthophosphate (R01187, EC 3.1.3.25). Catalysed by myo-inositol-1(or 4)-monophosphatase: FTL_1132.
  Starch <=> D-Glucose 1-phosphate. Starch + Orthophosphate <=> Amylose + D-Glucose 1-phosphate (R02111, EC 2.4.1.1). Catalysed by glycogen phosphorylase: FTL_0487; 4-alpha-glucanotransferase: FTL_0488; pullulanase: FTL_0482.
  alpha,alpha-Trehalose <=> D-Glucose. alpha,alpha-Trehalose + H2O <=> 2 D-Glucose (R00010, EC 3.2.1.28). Catalysed by alpha,alpha-trehalase: FTL_1151.
  Succinate <=> Succinyl-CoA. ATP + Succinate + CoA <=> ADP + Orthophosphate + Succinyl-CoA (R00405, EC 6.2.1.5). Catalysed by succinyl-CoA synthetase alpha subunit: FTL_1554; succinyl-CoA synthetase beta subunit: FTL_1553.
  Succinate <=> Fumarate. Quinone + Succinate <=> Hydroquinone + Fumarate (R02164, EC 1.3.5.1). Catalysed by succinate dehydrogenase flavoprotein subunit: FTL_1786; succinate dehydrogenase iron-sulfur subunit: FTL_1785; succinate dehydrogenase cytochrome b subunit: FTL_1788; succinate dehydrogenase membrane anchor subunit: FTL_1787.
  Penicillin <=> Penicilloic acid. Penicillin + H2O <=> Penicilloic acid (R06363, EC 3.5.2.6). Catalysed by beta-lactamase class A: FTL_0879, FTL_0957.
  Fe-coproporphyrin III <=> Coproporphyrin III. Fe-coproporphyrin III + 2 H+ <=> Coproporphyrin III + Fe2+ (R11329, EC 4.99.1.9). Catalysed by protoporphyrin/coproporphyrin ferrochelatase: FTL_0821.
  Aminofructose 6-phosphate <=> Iminoerythrose 4-phosphate. Aminofructose 6-phosphate + D-Ribose 5-phosphate <=> Iminoerythrose 4-phosphate + Sedoheptulose 7-phosphate (R06590, EC 2.2.1.1). Catalysed by transketolase: FTL_1145.
  AMP <=> ADP. ATP + AMP <=> 2 ADP (R00127, EC 2.7.4.3). Catalysed by adenylate kinase: FTL_0795.
  IMP <=> 1-(5'-Phosphoribosyl)-5-formamido-4-imidazolecarboxamide. IMP + H2O <=> 1-(5'-Phosphoribosyl)-5-formamido-4-imidazolecarboxamide (R01127, EC 3.5.4.10). Catalysed by phosphoribosylaminoimidazolecarboxamide formyltransferase / IMP cyclohydrolase: FTL_1929.
  IMP <=> Xanthosine 5'-phosphate. IMP + NAD+ + H2O <=> Xanthosine 5'-phosphate + NADH + H+ (R01130, EC 1.1.1.205). Catalysed by IMP dehydrogenase: FTL_1478.
  Xanthosine 5'-phosphate <=> Xanthine. Xanthosine 5'-phosphate + Diphosphate <=> Xanthine + 5-Phospho-alpha-D-ribose 1-diphosphate (R02142, EC 2.4.2.8). Catalysed by hypoxanthine phosphoribosyltransferase: FTL_1931.
  Xanthosine <=> Xanthine. Xanthosine + Orthophosphate <=> Xanthine + alpha-D-Ribose 1-phosphate (R02297, EC 2.4.2.1). Catalysed by purine-nucleoside phosphorylase: FTL_1461.
  L-Asparagine <=> L-Aspartate. L-Asparagine + H2O <=> L-Aspartate + Ammonia (R00485, EC 3.5.1.1). Catalysed by L-asparaginase: FTL_0855, FTL_1600; L-asparaginase / beta-aspartyl-peptidase: FTL_1418.
  Sulfate <=> Adenylyl sulfate. ATP + Sulfate <=> Diphosphate + Adenylyl sulfate (R00529, EC 2.7.7.4). Catalysed by sulfate adenylyltransferase subunit 1: FTL_1034.
  L-Asparagine <=> L-Aspartate. ATP + L-Aspartate + L-Glutamine + H2O <=> AMP + Diphosphate + L-Asparagine + L-Glutamate (R00578, EC 6.3.5.4). Catalysed by asparagine synthase (glutamine-hydrolysing): FTL_0600.
  5-Phosphoribosylamine <=> 5-Phospho-alpha-D-ribose 1-diphosphate. 5-Phosphoribosylamine + Diphosphate + L-Glutamate <=> L-Glutamine + 5-Phospho-alpha-D-ribose 1-diphosphate + H2O (R01072, EC 2.4.2.14). Catalysed by amidophosphoribosyltransferase: FTL_1861.
  L-Leucine <=> 4-Methyl-2-oxopentanoate. L-Leucine + 2-Oxoglutarate <=> 4-Methyl-2-oxopentanoate + L-Glutamate (R01090, EC 2.6.1.42). Catalysed by branched-chain amino acid aminotransferase: FTL_0131.
  beta-D-Glucose <=> beta-D-Glucose 6-phosphate. ATP + beta-D-Glucose <=> ADP + beta-D-Glucose 6-phosphate (R01600, EC 2.7.1.2). Catalysed by glucokinase: FTL_0404; glucokinase: FTL_1277.
  alpha-D-Glucose <=> alpha-D-Glucose 6-phosphate. ATP + alpha-D-Glucose <=> ADP + alpha-D-Glucose 6-phosphate (R01786, EC 2.7.1.2). Catalysed by glucokinase: FTL_0404; glucokinase: FTL_1277.
  5-Phosphoribosylamine <=> 5'-Phosphoribosylglycinamide. ATP + 5-Phosphoribosylamine + Glycine <=> ADP + Orthophosphate + 5'-Phosphoribosylglycinamide (R04144, EC 6.3.4.13). Catalysed by fusion protein PurCD: FTL_0396.
  5'-Phosphoribosylglycinamide <=> 5'-Phosphoribosyl-N-formylglycinamide. 10-Formyltetrahydrofolate + 5'-Phosphoribosylglycinamide <=> Tetrahydrofolate + 5'-Phosphoribosyl-N-formylglycinamide (R04325, EC 2.1.2.2). Catalysed by phosphoribosylglycinamide formyltransferase 1: FTL_0397.
  5'-Phosphoribosyl-N-formylglycinamide <=> 2-(Formamido)-N1-(5'-phosphoribosyl)acetamidine. ATP + 5'-Phosphoribosyl-N-formylglycinamide + L-Glutamine + H2O <=> ADP + Orthophosphate + 2-(Formamido)-N1-(5'-phosphoribosyl)acetamidine + L-Glutamate (R04463, EC 6.3.5.3). Catalysed by phosphoribosylformylglycinamidine synthase: FTL_1860.
  2-(Formamido)-N1-(5'-phosphoribosyl)acetamidine <=> Aminoimidazole ribotide. ATP + 2-(Formamido)-N1-(5'-phosphoribosyl)acetamidine <=> ADP + Orthophosphate + Aminoimidazole ribotide (R04208, EC 6.3.3.1). Catalysed by phosphoribosylformylglycinamidine cyclo-ligase: FTL_0395.
  Aminoimidazole ribotide <=> 5-Carboxyamino-1-(5-phospho-D-ribosyl)imidazole. ATP + Aminoimidazole ribotide + HCO3- <=> ADP + Orthophosphate + 5-Carboxyamino-1-(5-phospho-D-ribosyl)imidazole (R07404, EC 6.3.4.18). Catalysed by 5-(carboxyamino)imidazole ribonucleotide synthase: FTL_0399.
  5-Carboxyamino-1-(5-phospho-D-ribosyl)imidazole <=> 1-(5-Phospho-D-ribosyl)-5-amino-4-imidazolecarboxylate (R07405, EC 5.4.99.18). Catalysed by 5-(carboxyamino)imidazole ribonucleotide mutase: FTL_0398.
  1-(5-Phospho-D-ribosyl)-5-amino-4-imidazolecarboxylate <=> 1-(5'-Phosphoribosyl)-5-amino-4-(N-succinocarboxamide)-imidazole. ATP + 1-(5-Phospho-D-ribosyl)-5-amino-4-imidazolecarboxylate + L-Aspartate <=> ADP + Orthophosphate + 1-(5'-Phosphoribosyl)-5-amino-4-(N-succinocarboxamide)-imidazole (R04591, EC 6.3.2.6). Catalysed by fusion protein PurCD: FTL_0396.
  1-(5'-Phosphoribosyl)-5-amino-4-(N-succinocarboxamide)-imidazole <=> 1-(5'-Phosphoribosyl)-5-amino-4-imidazolecarboxamide. 1-(5'-Phosphoribosyl)-5-amino-4-(N-succinocarboxamide)-imidazole <=> Fumarate + 1-(5'-Phosphoribosyl)-5-amino-4-imidazolecarboxamide (R04559, EC 4.3.2.2). Catalysed by adenylosuccinate lyase: FTL_1850.
  1-(5'-Phosphoribosyl)-5-amino-4-imidazolecarboxamide <=> 1-(5'-Phosphoribosyl)-5-formamido-4-imidazolecarboxamide. 10-Formyltetrahydrofolate + 1-(5'-Phosphoribosyl)-5-amino-4-imidazolecarboxamide <=> Tetrahydrofolate + 1-(5'-Phosphoribosyl)-5-formamido-4-imidazolecarboxamide (R04560, EC 2.1.2.3). Catalysed by phosphoribosylaminoimidazolecarboxamide formyltransferase / IMP cyclohydrolase: FTL_1929.
  5'-Phosphoribosylglycinamide <=> 5'-Phosphoribosyl-N-formylglycinamide. Formate + ATP + 5'-Phosphoribosylglycinamide <=> ADP + Orthophosphate + 5'-Phosphoribosyl-N-formylglycinamide (R06974, EC 6.3.1.21). Catalysed by phosphoribosylglycinamide formyltransferase 2: FTL_0092.
  2-Octaprenyl-6-methoxy-1,4-benzoquinone <=> 2-Octaprenyl-3-methyl-6-methoxy-1,4-benzoquinone. 2-Octaprenyl-6-methoxy-1,4-benzoquinone + S-Adenosyl-L-methionine <=> 2-Octaprenyl-3-methyl-6-methoxy-1,4-benzoquinone + S-Adenosyl-L-homocysteine (R04990). Catalysed by demethylmenaquinone methyltransferase / 2-methoxy-6-polyprenyl-1,4-benzoquinol methylase: FTL_0405.
  2-Octaprenyl-3-methyl-5-hydroxy-6-methoxy-1,4-benzoquinone <=> Ubiquinone-8. 2-Octaprenyl-3-methyl-5-hydroxy-6-methoxy-1,4-benzoquinone + S-Adenosyl-L-methionine <=> Ubiquinone-8 + S-Adenosyl-L-homocysteine (R05614, EC 2.1.1.64). Catalysed by 2-polyprenyl-6-hydroxyphenyl methylase / 3-demethylubiquinone-9 3-methyltransferase: FTL_1638.
  UDP-glucose <=> D-Glucose 1-phosphate. UTP + D-Glucose 1-phosphate <=> Diphosphate + UDP-glucose (R00289, EC 2.7.7.9). Catalysed by UTP--glucose-1-phosphate uridylyltransferase: FTL_1357.
  D-Fructose <=> D-Fructose 6-phosphate. ATP + D-Fructose <=> ADP + D-Fructose 6-phosphate (R00760, EC 2.7.1.4). Catalysed by fructokinase: FTL_1492.
  Sucrose <=> D-Fructose. Sucrose + H2O <=> D-Fructose + D-Glucose (R00801, EC 3.2.1.26). Catalysed by beta-fructofuranosidase: FTL_0053.
  Enzyme N6-(dihydrolipoyl)lysine + NAD+ <=> Enzyme N6-(lipoyl)lysine + NADH + H+ (R07618, EC 1.8.1.4). Catalysed by dihydrolipoyl dehydrogenase: FTL_0311.

Other genes on the map:
  FTL_0132: phosphoenolpyruvate synthase/pyruvate phosphate dikinase [K01006; EC 2.7.9.1]
  FTL_1142: fatty acid/phospholipid synthesis protein lsX [K03621; EC 2.3.1.274]
  FTL_0505: Carbon-nitrogen hydrolase family protein [K12251; EC 3.5.1.53]

Name of this pathway: Biosynthesis of secondary metabolites - Francisella tularensis subsp. holarctica LVS
KEGG pathway ftl01110

Modules complete in this genome:
  Shikimate pathway, phosphoenolpyruvate + erythrose-4P => chorismate (M00022)
  Leucine biosynthesis, 2-oxoisovalerate => 2-oxoisocaproate (M00432)
